blankName (saracardoso/Metabolic_Models): Transport reactions (part 11 of 21)
Organism: Homo sapiens
4034 reactions and 586 genes.

- malonate [cytosol] + sulfite [mitochondria] => malonate [mitochondria] + sulfite [cytosol]. MAR04872, encoded by SLC25A10. PMID 14598172, 10585886, 4424886, 4441366, 5099217, 8329439. Closed in the default model.
- NH3 [cytosol] => NH3 [mitochondria]. MAR04874, no gene assigned. PMID 3888072. Closed in the default model.
- H2O [cytosol] <=> H2O [mitochondria]. MAR04888, encoded by AQP8. PMID 3888072, 4684694.
- O2 [cytosol] <=> O2 [mitochondria]. MAR04898, no gene assigned.
- ATP [cytosol] + Pi [mitochondria] => ATP [mitochondria] + Pi [cytosol]. MAR04905, no gene assigned. PMID 8132483. Closed in the default model.
- CoA [cytosol] => CoA [mitochondria]. MAR04914, encoded by SLC25A16 or SLC25A42. PMID 14598172, 19429682. Closed in the default model.
- CO2 [cytosol] <=> CO2 [mitochondria]. MAR04922, no gene assigned. PMID 3888072, 911815.
- urea [cytosol] => urea [mitochondria]. MAR04951, encoded by AQP9. PMID 10505683, 10747366, 11546670, 12571750, 12856182, 8514890, 9124577. Closed in the default model.
- thymine [cytosol] => thymine [mitochondria]. MAR04979, no gene assigned. PMID 12838422, 168203, 3728675, 8438778, 12006583, 14747464, 16595656, 17187757, 17279066, 6778226, 7479738, 7419607, 1260500.
- dGMP [mitochondria] => dGMP [cytosol]. MAR04998, no gene assigned.
- dihydrothymine [mitochondria] => dihydrothymine [cytosol]. MAR05014, no gene assigned. PMID 1260500.
- dihydrothymine [cytosol] + Na+ [cytosol] <=> Na+ [extracellular] + dihydrothymine [extracellular]. Transport of 5, 6-Dihydrothymine, Sodium Symport (EC 3.1.1.4), no gene assigned.
- dihydrothymine [cytosol] => dihydrothymine [extracellular]. Transport of 5, 6-Dihydrothymine, Diffusion (EC 3.1.1.4), no gene assigned. Closed in the default model.
- NH4+ [cytosol] <=> NH4+ [mitochondria]. MAR05022, encoded by RHAG or RHBG or RHCG.
- guanosine [mitochondria] => guanosine [cytosol]. MAR05036, encoded by SLC29A1. PMID 12838422, 12006583, 14747464, 16595656, 17187757, 17279066, 7479738.
- guanosine [cytosol] <=> guanosine [extracellular]. MAR05037, encoded by SLC29A1 or SLC29A2. PMID 12838422, 12006583, 14747464, 16595656, 17187757, 17279066, 7479738.
- guanosine [extracellular] + Na+ [extracellular] => guanosine [cytosol] + Na+ [cytosol]. MAR05129, encoded by SLC28A2 or SLC28A3. PMID 12856181, 10772724. Closed in the default model.
- guanosine [cytosol] => guanosine [lysosome]. MAR07729, encoded by SLC29A3. Closed in the default model.
- guanosine [extracellular] + 2 Na+ [extracellular] => guanosine [cytosol] + 2 Na+ [cytosol]. MAR06360, encoded by SLC28A3. PMID 12856181. Closed in the default model.
- guanosine [extracellular] + H+ [extracellular] => guanosine [cytosol] + H+ [cytosol]. Guanosine Transport in via Proton Symport Reversible, encoded by SLC28A3. Closed in the default model.
- Pi [cytosol] + H+ [inner mitochondria] => H+ [mitochondria] + Pi [mitochondria]. MAR05043, encoded by SLC25A3. PMID 14598172, 18406340, 2670944, 8132483.
- mitoApo-[ACP] [cytosol] => mitoApo-[ACP] [mitochondria]. MAR05222, no gene assigned. Closed in the default model.
- STAR [mitochondria] => STAR [cytosol]. MAR05225, no gene assigned. Closed in the default model.
- STAR [cytosol] => STAR [lysosome]. MAR05224, no gene assigned. Closed in the default model.
- dTMP [cytosol] <=> dTMP [mitochondria]. MAR05304, no gene assigned. PMID 17124168.
- propanoyl-CoA [cytosol] => propanoyl-CoA [mitochondria]. MAR05361, no gene assigned. Closed in the default model.
- ADP [cytosol] + ATP [mitochondria] <=> ADP [mitochondria] + ATP [cytosol]. MAR06328, encoded by SLC25A5 or SLC25A4 or SLC25A6. PMID 1459, 18406340, 8132483, 14598172.
- ATP [mitochondria] + dATP [cytosol] => ATP [cytosol] + dATP [mitochondria]. MAR06338, encoded by SLC25A19. PMID 14598172.
- ATP [mitochondria] + dGTP [cytosol] => ATP [cytosol] + dGTP [mitochondria]. MAR06339, encoded by SLC25A19. PMID 14598172.
- ATP [mitochondria] + dUTP [cytosol] => ATP [cytosol] + dUTP [mitochondria]. MAR06340, encoded by SLC25A19. PMID 14598172.
- ADP [mitochondria] + dATP [cytosol] => ADP [cytosol] + dATP [mitochondria]. MAR06341, encoded by SLC25A19. PMID 14598172.
- ADP [mitochondria] + dGTP [cytosol] => ADP [cytosol] + dGTP [mitochondria]. MAR06342, encoded by SLC25A19. PMID 14598172.
- ADP [mitochondria] + dUTP [cytosol] => ADP [cytosol] + dUTP [mitochondria]. MAR06343, encoded by SLC25A19. PMID 14598172.
- 3-carboxy-alpha-chromanol [cytosol] <=> 3-carboxy-alpha-chromanol [mitochondria]. MAR06438, no gene assigned.
- gamma-carboxyethyl-hydroxychroman [mitochondria] => gamma-carboxyethyl-hydroxychroman [cytosol]. MAR06454, no gene assigned.
- 13-carboxy-gamma-tocopherol [cytosol] => 13-carboxy-gamma-tocopherol [mitochondria]. MAR06469, no gene assigned.
- FAD [mitochondria] + FADH2 [cytosol] <=> FAD [cytosol] + FADH2 [mitochondria]. MAR06513, no gene assigned.
- hydrogen-cyanide [cytosol] => hydrogen-cyanide [mitochondria]. MAR06517, no gene assigned. Closed in the default model.
- 4-hydroxybenzoate [cytosol] <=> 4-hydroxybenzoate [mitochondria]. MAR06890, no gene assigned.
- all-trans-decaprenyl-diphosphate [cytosol] <=> all-trans-decaprenyl-diphosphate [mitochondria]. MAR06902, no gene assigned.
- H+ [cytosol] => H+ [mitochondria]. MAR07638, encoded by SLC25A14 or UCP1 or SLC25A27 or UCP3 or UCP2. Closed in the default model.
- glyoxalate [cytosol] => glyoxalate [mitochondria]. MAR07708, no gene assigned. Closed in the default model.
- succinyl-CoA [cytosol] + H+ [inner mitochondria] => H+ [mitochondria] + succinyl-CoA [mitochondria]. MAR07757, encoded by DBI.
- SAH [cytosol] + SAM [mitochondria] <=> SAH [mitochondria] + SAM [cytosol]. MAR07769, encoded by SLC25A26. PMID 14674884.
- ATP [mitochondria] + dTTP [cytosol] => ATP [cytosol] + dTTP [mitochondria]. MAR07833, encoded by SLC25A19.
- ADP [mitochondria] + dTTP [cytosol] => ADP [cytosol] + dTTP [mitochondria]. MAR07834, encoded by SLC25A19.
- ADP [mitochondria] + dCTP [cytosol] => ADP [cytosol] + dCTP [mitochondria]. MAR07845, encoded by SLC25A19.
- ATP [mitochondria] + dCTP [cytosol] => ATP [cytosol] + dCTP [mitochondria]. MAR07846, encoded by SLC25A19.
- 10-formyl-THF-glu(5) [mitochondria] => 10-formyl-THF-glu(5) [cytosol]. MAR07914, no gene assigned. Closed in the default model.
- 10-formyl-THF-glu(5) [cytosol] => 10-formyl-THF-glu(5) [lysosome]. MAR07915, no gene assigned. Closed in the default model.
- 10-formyl-THF-glu(6) [mitochondria] => 10-formyl-THF-glu(6) [cytosol]. MAR07917, no gene assigned. Closed in the default model.
- 10-formyl-THF-glu(6) [cytosol] => 10-formyl-THF-glu(6) [lysosome]. MAR07918, no gene assigned. Closed in the default model.
- 10-formyl-THF-glu(7) [mitochondria] => 10-formyl-THF-glu(7) [cytosol]. MAR07923, no gene assigned.
- 10-formyl-THF-glu(7) [cytosol] => 10-formyl-THF-glu(7) [lysosome]. MAR07924, no gene assigned.
- vitamin D2 [cytosol] <=> vitamin D2 [mitochondria]. MAR07995, no gene assigned.
- 25-hydroxyvitamin D2 [cytosol] <=> 25-hydroxyvitamin D2 [mitochondria]. MAR07998, no gene assigned.
- (24R)-24,25-dihydroxycalciol [mitochondria] => (24R)-24,25-dihydroxycalciol [cytosol]. MAR08000, no gene assigned. Closed in the default model.
- (24R)-24,25-dihydroxycalciol [cytosol] => (24R)-24,25-dihydroxycalciol [extracellular]. MAR08007, no gene assigned. Closed in the default model.
- 24R,25-dihyoxyvitamin D2 [mitochondria] => 24R,25-dihyoxyvitamin D2 [cytosol]. MAR08001, no gene assigned. Closed in the default model.
- 24R,25-dihyoxyvitamin D2 [cytosol] => 24R,25-dihyoxyvitamin D2 [extracellular]. MAR08002, no gene assigned. Closed in the default model.
- calcidiol [cytosol] <=> calcidiol [mitochondria]. MAR08009, no gene assigned.
- L-3-amino-isobutanoate [mitochondria] => L-3-amino-isobutanoate [cytosol]. MAR08089, encoded by ABAT.
- L-3-amino-isobutanoate [cytosol] => L-3-amino-isobutanoate [extracellular]. MAR08090, no gene assigned. Closed in the default model.
- L-3-amino-isobutanoate [extracellular] + 2 Na+ [extracellular] <=> L-3-amino-isobutanoate [cytosol] + 2 Na+ [cytosol]. 3-Amino-Isobutyrate Transport, Sodium Symport, no gene assigned. PMID 21501141, 15058382, 18195088.
- H+ [extracellular] + L-3-amino-isobutanoate [extracellular] => H+ [cytosol] + L-3-amino-isobutanoate [cytosol]. 3-Amino-Isobutyrate Transport, Proton Symport, no gene assigned. PMID 21501141, 15058382, 18195088. Closed in the default model.
- pentaglutamyl-folate(THF) [mitochondria] => pentaglutamyl-folate(THF) [cytosol]. MAR08120, no gene assigned. Closed in the default model.
- pentaglutamyl-folate(THF) [cytosol] => pentaglutamyl-folate(THF) [lysosome]. MAR08119, no gene assigned. Closed in the default model.
- hexaglutamyl-folate(DHF) [mitochondria] => hexaglutamyl-folate(DHF) [cytosol]. MAR08122, no gene assigned. Closed in the default model.
- hexaglutamyl-folate(DHF) [cytosol] => hexaglutamyl-folate(DHF) [lysosome]. MAR08121, no gene assigned. Closed in the default model.
- hexaglutamyl-folate(THF) [mitochondria] => hexaglutamyl-folate(THF) [cytosol]. MAR08124, no gene assigned. Closed in the default model.
- hexaglutamyl-folate(THF) [cytosol] => hexaglutamyl-folate(THF) [lysosome]. MAR08123, no gene assigned. Closed in the default model.
- heptaglutamyl-folate(DHF) [mitochondria] => heptaglutamyl-folate(DHF) [cytosol]. MAR08126, no gene assigned.
- heptaglutamyl-folate(DHF) [cytosol] => heptaglutamyl-folate(DHF) [lysosome]. MAR08125, no gene assigned.
- heptaglutamyl-folate(THF) [mitochondria] => heptaglutamyl-folate(THF) [cytosol]. MAR08128, no gene assigned.
- heptaglutamyl-folate(THF) [cytosol] => heptaglutamyl-folate(THF) [lysosome]. MAR08127, no gene assigned.
- acetaldehyde [cytosol] => acetaldehyde [mitochondria]. MAR08356, no gene assigned. Closed in the default model.
- O2- [cytosol] => O2- [mitochondria]. MAR08411, no gene assigned. Closed in the default model.
- lactaldehyde [cytosol] => lactaldehyde [mitochondria]. MAR08505, no gene assigned. Closed in the default model.
- (R)-S-lactoylglutathione [cytosol] <=> (R)-S-lactoylglutathione [mitochondria]. MAR08510, no gene assigned.
- indole-3-acetaldehyde [cytosol] => indole-3-acetaldehyde [mitochondria]. MAR08562, no gene assigned. Closed in the default model.
- cob(II)alamin [cytosol] => cob(II)alamin [mitochondria]. MAR08614, encoded by MMAA.
- N-acetyl-L-aspartate [mitochondria] => N-acetyl-L-aspartate [cytosol]. MAR08627, no gene assigned. Closed in the default model.
- 3 Na+ [cytosol] + N-acetyl-L-aspartate [cytosol] => 3 Na+ [extracellular] + N-acetyl-L-aspartate [extracellular]. Transport of N-Acetyl-L-Aspartate, no gene assigned. PMID 15836629. Closed in the default model.
- corticosterone [cytosol] => corticosterone [mitochondria]. MAR08680, no gene assigned. Closed in the default model.
- hydroxypyruvate [cytosol] => hydroxypyruvate [mitochondria]. MAR08776, no gene assigned. Closed in the default model.
- thiocyanate [mitochondria] => thiocyanate [cytosol]. MAR08848, no gene assigned. Closed in the default model.
- thiocyanate [cytosol] <=> thiocyanate [extracellular]. MAR06514, no gene assigned.
- itaconate [cytosol] => itaconate [mitochondria]. MAR09174, no gene assigned. Closed in the default model.
- agmatine [cytosol] => agmatine [mitochondria]. MAR09194, no gene assigned. Closed in the default model.
- glycolate [mitochondria] <=> glycolate [cytosol]. MAR09675, no gene assigned.
- glycolate [cytosol] => glycolate [peroxisome]. MAR07705, no gene assigned. Closed in the default model.
- glycolate [cytosol] <=> glycolate [extracellular]. Diffusion of Glycolate, no gene assigned.
- indoleacetate [mitochondria] => indoleacetate [cytosol]. MAR09676, no gene assigned. Closed in the default model.
- indoleacetate [cytosol] <=> indoleacetate [extracellular]. Transport of Indole-3-Acetate, no gene assigned.
- L-1-pyrroline-3-hydroxy-5-carboxylate [mitochondria] => L-1-pyrroline-3-hydroxy-5-carboxylate [cytosol]. MAR09677, no gene assigned. Closed in the default model.
- 20-COOH-LTB4 [cytosol] <=> 20-COOH-LTB4 [peroxisome]. MAR01135, no gene assigned.
- 5-oxo-6-trans-LTB4 [cytosol] <=> 5-oxo-6-trans-LTB4 [peroxisome]. MAR01144, no gene assigned.
- 3-oxo-10(R)-hydroxy-octadeca-(6E,8E,12Z)-trienoate [cytosol] <=> 3-oxo-10(R)-hydroxy-octadeca-(6E,8E,12Z)-trienoate [peroxisome]. MAR01172, no gene assigned.
- 5-oxo-(6E)-12-epi-LTB4 [cytosol] <=> 5-oxo-(6E)-12-epi-LTB4 [peroxisome]. MAR01188, no gene assigned.
- 3-oxo-10(S)-hydroxy-octadeca-(6E,8E,12Z)-trienoate [cytosol] <=> 3-oxo-10(S)-hydroxy-octadeca-(6E,8E,12Z)-trienoate [peroxisome]. MAR01214, no gene assigned.
- 20-COOH-10,11-dihydro-LTB4 [cytosol] => 20-COOH-10,11-dihydro-LTB4 [peroxisome]. MAR01242, no gene assigned. Closed in the default model.
- 10,11-dihydro-LTB4-CoA [cytosol] => 10,11-dihydro-LTB4-CoA [peroxisome]. MAR01268, no gene assigned. Closed in the default model.
- 10,11-dihydro-12-epi-LTB4 [cytosol] <=> 10,11-dihydro-12-epi-LTB4 [peroxisome]. MAR01283, no gene assigned.
- (R)-mevalonate [cytosol] => (R)-mevalonate [peroxisome]. MAR01443, encoded by SLC16A1. PMID 17180682. Closed in the default model.
- estrone-2,3-quinone [cytosol] => estrone-2,3-quinone [peroxisome]. MAR02067, no gene assigned. Closed in the default model.
- estrone-3,4-quinone [cytosol] => estrone-3,4-quinone [peroxisome]. MAR02082, no gene assigned. Closed in the default model.
- 17beta-estradiol-3,4-quinone [cytosol] => 17beta-estradiol-3,4-quinone [peroxisome]. MAR02093, no gene assigned. Closed in the default model.
- 17beta-estradiol-2,3-quinone [cytosol] => 17beta-estradiol-2,3-quinone [peroxisome]. MAR02104, no gene assigned. Closed in the default model.
- (6Z,9Z,12Z,15Z,18Z)-tetracosapentaenoyl-CoA [cytosol] <=> (6Z,9Z,12Z,15Z,18Z)-tetracosapentaenoyl-CoA [peroxisome]. MAR02407, encoded by ABCD1.
- (6Z,9Z,12Z,15Z,18Z,21Z)-tetracosahexaenoyl-CoA [cytosol] <=> (6Z,9Z,12Z,15Z,18Z,21Z)-tetracosahexaenoyl-CoA [peroxisome]. MAR02509, encoded by ABCD1.
- 5-oxo-EPE [cytosol] <=> 5-oxo-EPE [peroxisome]. MAR02547, no gene assigned.
- ATP [cytosol] + H2O [cytosol] + propanoyl-CoA [cytosol] => ADP [cytosol] + H+ [cytosol] + Pi [cytosol] + propanoyl-CoA [peroxisome]. MAR03008, encoded by IDH3G or PDZD4 or ABCD1 or SLC6A8 or PNCK or DUSP9 or SSR4 or SRPK3 or BCAP31 or PLXNB3 or L1CAM. PMID 18619829. Closed in the default model.
- propanoyl-CoA [cytosol] <=> propanoyl-CoA [peroxisome]. MAR05362, no gene assigned.
- (13Z)-eicosenoyl-CoA [cytosol] + ATP [cytosol] + H2O [cytosol] => (13Z)-eicosenoyl-CoA [peroxisome] + ADP [cytosol] + H+ [cytosol] + Pi [cytosol]. MAR03017, encoded by IDH3G or PDZD4 or ABCD1 or SLC6A8 or PNCK or DUSP9 or SSR4 or SRPK3 or BCAP31 or PLXNB3 or L1CAM. PMID 18619829.
- tricosanoyl-CoA [cytosol] <=> tricosanoyl-CoA [peroxisome]. MAR03018, encoded by ABCD1.
- (15Z)-tetracosenoyl-CoA [cytosol] => (15Z)-tetracosenoyl-CoA [peroxisome]. MAR03020, encoded by ABCD1.
- 12,15,18,21-tetracosatetraenoyl-CoA [cytosol] <=> 12,15,18,21-tetracosatetraenoyl-CoA [peroxisome]. MAR03021, encoded by ABCD1.
- hexacosanoyl-CoA [cytosol] <=> hexacosanoyl-CoA [peroxisome]. MAR03022, encoded by ABCD1. PMID 18757502.
- hexacosenoyl-CoA [cytosol] => hexacosenoyl-CoA [peroxisome]. MAR03023, encoded by ABCD1.
- (9Z,12Z,15Z,18Z,21Z)-tetracosapentaenoyl-CoA [cytosol] <=> (9Z,12Z,15Z,18Z,21Z)-tetracosapentaenoyl-CoA [peroxisome]. MAR03024, encoded by ABCD1.
- (9Z,12Z,15Z,18Z)-tetracosatetraenoyl-CoA [cytosol] <=> (9Z,12Z,15Z,18Z)-tetracosatetraenoyl-CoA [peroxisome]. MAR03025, encoded by ABCD1.
- AMP [peroxisome] + ATP [cytosol] => AMP [cytosol] + ATP [peroxisome]. MAR03473, encoded by SLC25A17. PMID 16756494, 9874197, 12445829, 14598172, 18406340, 9759482.
- H2O2 [cytosol] => H2O2 [peroxisome]. MAR03947, no gene assigned. Closed in the default model.
- isopentenyl-pPP [cytosol] <=> isopentenyl-pPP [peroxisome]. MAR03948, no gene assigned.
- hydroxypyruvate [cytosol] => hydroxypyruvate [peroxisome]. MAR04469, no gene assigned. Closed in the default model.
- H2O [cytosol] => H2O [peroxisome]. MAR04890, no gene assigned. PMID 3888072, 4684694. Closed in the default model.
- O2 [cytosol] <=> O2 [peroxisome]. MAR04900, no gene assigned.
- ADP [cytosol] + ATP [peroxisome] <=> ADP [peroxisome] + ATP [cytosol]. MAR04908, encoded by NME1-NME2 or NME3 or NME4 or NME5 or NME7 or AK9 or NME6 or NME1 or NME2. PMID 1459, 18406340, 8132483, 14598172.
- CoA [cytosol] <=> CoA [peroxisome]. MAR04915, no gene assigned. PMID 14598172.
- CO2 [cytosol] <=> CO2 [peroxisome]. MAR04924, no gene assigned. PMID 3888072, 911815.
- formyl-CoA [cytosol] <=> formyl-CoA [peroxisome]. MAR04945, no gene assigned. PMID 11300510, 16171773, 18288723, 3768436, 911815.
- H+ [cytosol] + Pi [cytosol] => H+ [peroxisome] + Pi [peroxisome]. MAR05344, no gene assigned. PMID 8691743. Closed in the default model.
- PPi [cytosol] <=> PPi [peroxisome]. MAR05346, no gene assigned. PMID 3031070, 6253473.
- Na+ [cytosol] => Na+ [peroxisome]. MAR05453, no gene assigned. Closed in the default model.
- acylglycerone-phosphate [cytosol] <=> acylglycerone-phosphate [peroxisome]. MAR07590, no gene assigned.
- alkyl-glycerone-3-phosphate [cytosol] <=> alkyl-glycerone-3-phosphate [peroxisome]. MAR07596, no gene assigned.
- glyoxalate [cytosol] => glyoxalate [peroxisome]. MAR07707, no gene assigned. Closed in the default model.
- NAD+ [peroxisome] => NAD+ [cytosol]. MAR07771, no gene assigned. Closed in the default model.
- NADH [cytosol] => NADH [peroxisome]. MAR07775, no gene assigned. Closed in the default model.
- NADP+ [peroxisome] => NADP+ [cytosol]. MAR07777, no gene assigned.
- NADPH [cytosol] => NADPH [peroxisome]. MAR07779, no gene assigned.
- ADP [cytosol] => ADP [peroxisome]. MAR07782, no gene assigned. Closed in the default model.
- AMP [cytosol] => AMP [peroxisome]. MAR07783, no gene assigned. Closed in the default model.
- ATP [cytosol] => ATP [peroxisome]. MAR07785, no gene assigned. Closed in the default model.
- FADH2 [cytosol] => FADH2 [peroxisome]. MAR07788, no gene assigned. Closed in the default model.
- FAD [cytosol] => FAD [peroxisome]. MAR07790, no gene assigned. Closed in the default model.
- 1-piperideine-6-carboxylate [cytosol] => 1-piperideine-6-carboxylate [peroxisome]. MAR08020, no gene assigned. Closed in the default model.
- acetaldehyde [cytosol] <=> acetaldehyde [peroxisome]. MAR08359, no gene assigned.
- O2- [cytosol] <=> O2- [peroxisome]. MAR08414, no gene assigned.
- hypoxanthine [cytosol] => hypoxanthine [peroxisome]. MAR08754, no gene assigned. Closed in the default model.
- ethanol [cytosol] <=> ethanol [peroxisome]. MAR08756, no gene assigned.
- urate [peroxisome] => urate [cytosol]. MAR08860, no gene assigned. Closed in the default model.
- NH3 [cytosol] <=> NH3 [peroxisome]. MAR08926, no gene assigned.
- D-arginine [cytosol] <=> D-arginine [peroxisome]. MAR09181, no gene assigned.
- OAA [peroxisome] <=> OAA [cytosol]. MAR09680, no gene assigned.
- H+ [cytosol] + OAA [cytosol] => H+ [extracellular] + OAA [extracellular]. Transport of Oxaloacetate, Proton Symport, no gene assigned. PMID 10722937. Closed in the default model.
- acetyl-CoA [cytosol] <=> acetyl-CoA [nucleus]. MAR01090, no gene assigned.
- H+ [cytosol] <=> H+ [nucleus]. MAR01095, no gene assigned.
- deamido-NAD [cytosol] <=> deamido-NAD [nucleus]. MAR04274, no gene assigned.
- NH3 [cytosol] <=> NH3 [nucleus]. MAR04277, no gene assigned.
- CMP-N-acetylneuraminate [cytosol] <=> CMP-N-acetylneuraminate [nucleus]. MAR04535, encoded by SLC35A1.
- H2O [cytosol] <=> H2O [nucleus]. MAR04893, no gene assigned.
- O2 [cytosol] <=> O2 [nucleus]. MAR04904, no gene assigned.
- CoA [cytosol] <=> CoA [nucleus]. MAR04916, no gene assigned. PMID 14598172.
- PPi [cytosol] <=> PPi [nucleus]. MAR05422, no gene assigned.
- CTP [cytosol] <=> CTP [nucleus]. MAR05423, no gene assigned.
- thioredoxin [cytosol] <=> thioredoxin [nucleus]. MAR06617, no gene assigned.
- oxidized thioredoxin [cytosol] <=> oxidized thioredoxin [nucleus]. MAR06619, no gene assigned.
- 5-pp-inspP5 [cytosol] => 5-pp-inspP5 [nucleus]. MAR07653, no gene assigned. Closed in the default model.
- biocytin [cytosol] <=> biocytin [nucleus]. MAR07664, no gene assigned.
- AMP [cytosol] <=> AMP [nucleus]. MAR07712, no gene assigned.
- H2O2 [cytosol] <=> H2O2 [nucleus]. MAR07763, no gene assigned.
- Pi [cytosol] <=> Pi [nucleus]. MAR07764, no gene assigned.
- SAM [cytosol] <=> SAM [nucleus]. MAR07765, no gene assigned.
- SAH [cytosol] <=> SAH [nucleus]. MAR07767, no gene assigned.
- NAD+ [cytosol] <=> NAD+ [nucleus]. MAR07773, no gene assigned.
- ATP [cytosol] <=> ATP [nucleus]. MAR07786, no gene assigned.
- GTP [cytosol] <=> GTP [nucleus]. MAR07792, no gene assigned.
- ITP [cytosol] => ITP [nucleus]. MAR07795, no gene assigned. Closed in the default model.
- UTP [cytosol] <=> UTP [nucleus]. MAR07796, encoded by (NUP160 and NUP133 and NUP37 and NUP98 and NUP107 and NUP43 and NUP85) or NUP50 or NUP188 or NUP93 or NUP88 or NUP155 or NUP153 or NUP214 or NUP210 or NUP42 or NUP54 or NUP58 or NUP210L or RANBP2 or NUP205 or NUP35 or NUP62CL or NUP62 or LENG9.
- dITP [cytosol] => dITP [nucleus]. MAR07855, no gene assigned. Closed in the default model.
- dTTP [cytosol] => dTTP [nucleus]. MAR07857, no gene assigned. Closed in the default model.
- dCTP [cytosol] <=> dCTP [nucleus]. MAR07860, no gene assigned.
- dIDP [cytosol] => dIDP [nucleus]. MAR07877, no gene assigned. Closed in the default model.
- [protein]-N6,N6,N6-trimethyl-L-lysine [nucleus] => [protein]-N6,N6,N6-trimethyl-L-lysine [endoplasmic reticulum]. MAR08028, no gene assigned.
- cGMP [cytosol] => cGMP [nucleus]. MAR08082, no gene assigned. Closed in the default model.
- O2- [cytosol] <=> O2- [nucleus]. MAR08412, no gene assigned.
- DNA [cytosol] <=> DNA [nucleus]. MAR08639, encoded by NUP160 and TPR and NDC1 and NUP133 and NUP37 and SEH1L and NUP50 and AAAS and NUP188 and RAE1 and NUP93 and NUP88 and NUP98 and NUP107 and NUP155 and GLE1 and NUP43 and NUP153 and NUP85 and NUP214 and NUP210 and NUP42 and NUP54 and NUP58 and RANBP2 and AHCTF1 and NUP205 and SEC13 and DDX19B and NUP35 and POM121 and NUP62.
- nicotinamide D-ribonucleotide [cytosol] => nicotinamide D-ribonucleotide [nucleus]. MAR08789, no gene assigned. Closed in the default model.
- phosphatidylinositol-4,5-bisphosphate [cytosol] => phosphatidylinositol-4,5-bisphosphate [nucleus]. MAR08837, no gene assigned. Closed in the default model.
- 1-phosphatidyl-1D-myo-inositol-4-phosphate [cytosol] <=> 1-phosphatidyl-1D-myo-inositol-4-phosphate [nucleus]. MAR08838, no gene assigned.
- 1D-myo-inositol-1,3,4,5,6-pentakisphosphate [cytosol] => 1D-myo-inositol-1,3,4,5,6-pentakisphosphate [nucleus]. MAR08839, no gene assigned. Closed in the default model.
- 1D-myo-inositol-1,3,4,6-tetrakisphosphate [cytosol] => 1D-myo-inositol-1,3,4,6-tetrakisphosphate [nucleus]. MAR08840, no gene assigned. Closed in the default model.
- 1D-myo-inositol-1,4-bisphosphate [cytosol] => 1D-myo-inositol-1,4-bisphosphate [nucleus]. MAR08841, no gene assigned. Closed in the default model.
- inositol-1-phosphate [cytosol] => inositol-1-phosphate [nucleus]. MAR08842, no gene assigned. Closed in the default model.
- myo-inositol-hexakisphosphate [cytosol] => myo-inositol-hexakisphosphate [nucleus]. MAR08843, no gene assigned. Closed in the default model.
- 1D-myo-inositol-bisdiphosphate-tetrakisphosphate [cytosol] => 1D-myo-inositol-bisdiphosphate-tetrakisphosphate [nucleus]. MAR08844, no gene assigned. Closed in the default model.
- triphosphate [cytosol] <=> triphosphate [nucleus]. MAR08845, no gene assigned.
- IDP [cytosol] => IDP [nucleus]. MAR08909, no gene assigned. Closed in the default model.
- tetrahydrobiopterin [nucleus] <=> tetrahydrobiopterin [cytosol]. MAR09673, no gene assigned.
- tetrahydrobiopterin [cytosol] <=> tetrahydrobiopterin [extracellular]. Transport of 5,6,7,8-Tetrahydrobiopterin, no gene assigned. PMID 24870542.
- 1,2-diacylglycerol-LD-TAG pool [nucleus] => 1,2-diacylglycerol-LD-TAG pool [cytosol]. MAR09674, no gene assigned. Closed in the default model.
- 1,2-diacylglycerol-LD-TAG pool [extracellular] <=> 1,2-diacylglycerol-LD-TAG pool [cytosol]. Diacylglycerol Transport (EC 2.7.1.107), no gene assigned.
- D-galactosyl-N-acylsphingosine [cytosol] <=> D-galactosyl-N-acylsphingosine [lysosome]. MAR00791, no gene assigned.
- SM pool [cytosol] <=> SM pool [lysosome]. MAR00796, no gene assigned.
- SM pool [lysosome] => SM pool [endoplasmic reticulum]. MAR05249, no gene assigned. Closed in the default model.
- sphingosine [cytosol] <=> sphingosine [lysosome]. MAR00798, no gene assigned.
- globotriaosylceramide [cytosol] <=> globotriaosylceramide [lysosome]. MAR00802, no gene assigned.
- GM1 [cytosol] => GM1 [lysosome]. MAR00831, no gene assigned. Closed in the default model.
- psychosine [cytosol] => psychosine [lysosome]. MAR00913, no gene assigned. Closed in the default model.
- PAPS [cytosol] => PAPS [lysosome]. MAR00929, no gene assigned. Closed in the default model.
- 4-hydroxy-17beta-estradiol [cytosol] => 4-hydroxy-17beta-estradiol [lysosome]. MAR02087, no gene assigned. Closed in the default model.
- 17beta-estradiol-3,4-semiquinone [cytosol] => 17beta-estradiol-3,4-semiquinone [lysosome]. MAR02090, no gene assigned. Closed in the default model.
- 17beta-estradiol-2,3-semiquinone [cytosol] => 17beta-estradiol-2,3-semiquinone [lysosome]. MAR02101, no gene assigned. Closed in the default model.
- chitobiose [extracellular] => chitobiose [lysosome]. MAR03987, no gene assigned. PMID 17267599.
- H2O [cytosol] => H2O [lysosome]. MAR04887, no gene assigned. PMID 3888072, 4684694.
- ADP [lysosome] + ATP [cytosol] => ADP [cytosol] + ATP [lysosome]. MAR04907, encoded by NME1-NME2 or NME3 or NME4 or NME5 or NME7 or AK9 or NME6 or NME1 or NME2. PMID 1459, 18406340, 8132483, 14598172.
- N-acetylglucosamine [lysosome] => N-acetylglucosamine [cytosol]. MAR04962, no gene assigned. PMID 3988731, 6706970, 7050120.
- N-acetylglucosamine [cytosol] => N-acetylglucosamine [endoplasmic reticulum]. MAR04960, no gene assigned. PMID 3988731, 6706970, 7050120. Closed in the default model.
- Pi [lysosome] => Pi [cytosol]. MAR05047, encoded by SLC25A19. PMID 8691743.
- arginine [lysosome] => arginine [cytosol]. MAR05048, encoded by SLC36A1. PMID 17466261, 7718542, 10049700, 10072483, 10391915, 10574970, 11004451, 11311135, 11389679, 11557028, 11564694, 11742812, 11827462, 12117417, 12824232, 14574404, 14770310, 7690540, 9751058, 9759917, 12883891, 16288981, 1904693, 4424190, 6432599, 9868191, 15465786, 16082501.
- asparagine [lysosome] => asparagine [cytosol]. MAR05049, encoded by SLC36A1. PMID 11452978.
- aspartate [lysosome] => aspartate [cytosol]. MAR05050, encoded by SLC36A1.
- cysteine [lysosome] => cysteine [cytosol]. MAR05051, encoded by SLC36A1. PMID 911815.
- glutamine [lysosome] => glutamine [cytosol]. MAR05052, encoded by SLC36A1. PMID 11311135, 11742806, 15280038, 16785209, 9829974.
- glycine [lysosome] => glycine [cytosol]. MAR05053, encoded by SLC36A1. PMID 16171773, 911815. Closed in the default model.
- histidine [lysosome] => histidine [cytosol]. MAR05054, encoded by SLC36A1. PMID 14770310, 11004451, 15465786, 16082501, 17466261, 7718542, 10049700, 10072483, 10391915, 10574970, 11311135, 11389679, 11557028, 11564694, 11742812, 11827462, 12117417, 12824232, 14574404, 7690540, 9751058, 9759917, 12883891, 16288981, 1904693, 4424190, 6432599, 9868191. Closed in the default model.
- leucine [lysosome] => leucine [cytosol]. MAR05055, encoded by SLC36A1. PMID 911815, 12930836, 16288981.
- lysine [lysosome] => lysine [cytosol]. MAR05056, encoded by SLC36A1. PMID 17466261, 7718542, 10049700, 10072483, 10391915, 10574970, 11004451, 11311135, 11389679, 11557028, 11564694, 11742812, 11827462, 12117417, 12824232, 14574404, 14770310, 7690540, 9751058, 9759917, 12883891, 16288981, 1904693, 4424190, 6432599, 9868191, 15465786, 16082501.
- methionine [lysosome] => methionine [cytosol]. MAR05057, encoded by SLC36A1. PMID 12930836, 16288981, 911815, 10049700, 10574970, 11389679, 11557028, 11564694, 12824232, 14574404.
- phenylalanine [lysosome] => phenylalanine [cytosol]. MAR05058, encoded by SLC36A1. PMID 10049700, 10574970, 11389679, 11557028, 11564694, 12824232, 14574404.
- proline [lysosome] => proline [cytosol]. MAR05059, encoded by SLC36A1. PMID 11004451, 911815. Closed in the default model.
- serine [lysosome] => serine [cytosol]. MAR05060, encoded by SLC36A1. PMID 11004451, 911815.
- tryptophan [lysosome] => tryptophan [cytosol]. MAR05061, encoded by SLC36A1.
- tyrosine [lysosome] => tyrosine [cytosol]. MAR05062, encoded by OCA2 or SLC36A1. PMID 12930836, 16288981, 911815, 10049700, 10574970, 11389679, 11557028, 11564694, 12824232, 14574404.
- valine [lysosome] => valine [cytosol]. MAR05063, encoded by SLC36A1.
- alanine [lysosome] => alanine [cytosol]. MAR05064, encoded by SLC36A1. PMID 4684694, 911815. Closed in the default model.
- isoleucine [lysosome] => isoleucine [cytosol]. MAR05065, encoded by SLC36A1. PMID 11004451, 11078698, 11311135, 11742806, 16785209, 911815.
- threonine [lysosome] => threonine [cytosol]. MAR05066, encoded by SLC36A1. PMID 911815.
- glutamate [lysosome] => glutamate [cytosol]. MAR05067, encoded by SLC36A1.
- GM2A [cytosol] => GM2A [lysosome]. MAR05226, no gene assigned. Closed in the default model.
- apocytochrome-C [cytosol] => apocytochrome-C [lysosome]. MAR05228, no gene assigned. Closed in the default model.
- LPL [cytosol] => LPL [lysosome]. MAR05230, no gene assigned. Closed in the default model.
- [protein]-L-serine [cytosol] => [protein]-L-serine [lysosome]. MAR07199, no gene assigned. Closed in the default model.
- [protein]-L-serine [lysosome] <=> [protein]-L-serine [endoplasmic reticulum]. MAR07198, no gene assigned.
- [protein]-L-serine [Golgi apparatus] <=> [protein]-L-serine [lysosome]. MAR07432, no gene assigned.
- D-xylose [lysosome] => D-xylose [cytosol]. MAR07252, no gene assigned.
- D-xylose [cytosol] <=> D-xylose [extracellular]. MAR08867, encoded by SLC2A3.
- [protein]-L-asparagine [cytosol] <=> [protein]-L-asparagine [lysosome]. MAR07283, no gene assigned.
- [protein]-L-asparagine [lysosome] <=> [protein]-L-asparagine [endoplasmic reticulum]. MAR07284, no gene assigned.
- mannose [lysosome] => mannose [cytosol]. MAR07430, no gene assigned.
- mannose [cytosol] <=> mannose [extracellular]. MAR04973, encoded by SLC2A3 or SLC2A1 or SLC2A2. PMID 12750891.
- mannose [extracellular] + Na+ [extracellular] => mannose [cytosol] + Na+ [cytosol]. MAR04975, encoded by SLC5A9. Closed in the default model.
- UDP-N-acetyl-D-galactosamine [cytosol] <=> UDP-N-acetyl-D-galactosamine [lysosome]. MAR07470, no gene assigned.
- AMP [cytosol] => AMP [lysosome]. MAR07711, no gene assigned. Closed in the default model.
- CMP [cytosol] => CMP [lysosome]. MAR07720, no gene assigned. Closed in the default model.
- dTMP [cytosol] => dTMP [lysosome]. MAR07724, no gene assigned. Closed in the default model.
- CoA [cytosol] <=> CoA [lysosome]. MAR07730, no gene assigned.
- dephospho-CoA [cytosol] <=> dephospho-CoA [lysosome]. MAR07732, no gene assigned.
- H2O2 [cytosol] => H2O2 [lysosome]. MAR07762, no gene assigned. Closed in the default model.
- ATP [cytosol] + 3 H+ [cytosol] + H2O [cytosol] => ADP [cytosol] + 4 H+ [lysosome] + Pi [cytosol]. MAR07799, encoded by ATP6V0A1 or ATP6V1H or ATP6AP1 or ATP6V0A4 or TCIRG1 or ATP6V0B or ATP6V0D2 or ATP6V0D1 or ATP6V0A2 or ATP6V0C. Closed in the default model.
- de-Fuc form of PA6 [extracellular] => de-Fuc form of PA6 [lysosome]. MAR07907, no gene assigned.
- 10-formyl-THF [cytosol] <=> 10-formyl-THF [lysosome]. MAR07927, no gene assigned.
- pentaglutamyl-folate(DHF) [cytosol] => pentaglutamyl-folate(DHF) [lysosome]. MAR08118, no gene assigned. Closed in the default model.
- dihydrofolate [cytosol] <=> dihydrofolate [lysosome]. MAR08131, no gene assigned.
- beta-GalNAc-globoside [cytosol] => beta-GalNAc-globoside [lysosome]. MAR08196, no gene assigned. Closed in the default model.
- alpha-GalNAc-globoside [cytosol] <=> alpha-GalNAc-globoside [lysosome]. MAR08200, no gene assigned.
- globoside [cytosol] => globoside [lysosome]. MAR08203, no gene assigned. Closed in the default model.
- sulfatide galactocerebroside [cytosol] <=> sulfatide galactocerebroside [lysosome]. MAR08208, no gene assigned.
- digalactosylceramide [cytosol] <=> digalactosylceramide [lysosome]. MAR08216, no gene assigned.
- N-acetylgalactosamine [lysosome] => N-acetylgalactosamine [cytosol]. MAR08370, no gene assigned.
- N-acetylgalactosamine [cytosol] => N-acetylgalactosamine [Golgi apparatus]. MAR08193, no gene assigned. Closed in the default model.
- N-acetylgalactosamine [cytosol] => N-acetylgalactosamine [extracellular]. N-Acetylgalactosamine Export, no gene assigned. PMID 25901891.
- maltose [cytosol] => maltose [lysosome]. MAR08588, no gene assigned. Closed in the default model.
- maltotriose [cytosol] => maltotriose [lysosome]. MAR08590, no gene assigned. Closed in the default model.
- methanol [cytosol] => methanol [lysosome]. MAR08753, no gene assigned. Closed in the default model.
- galactose [lysosome] => galactose [cytosol]. MAR08765, no gene assigned.
- galactose [cytosol] => galactose [extracellular]. MAR04858, encoded by SLC2A3 or SLC2A1 or SLC2A8 or SLC2A2 or SLC2A10. PMID 11780753, 11882499, 12750891, 16669350, 1701966, 3399500. Closed in the default model.
- galactose [extracellular] + Na+ [extracellular] => galactose [cytosol] + Na+ [cytosol]. MAR08876, encoded by SLC5A9. Closed in the default model.
- galactose [extracellular] + 2 H+ [extracellular] <=> galactose [cytosol] + 2 H+ [cytosol]. D-Galactose Transport via Proton Symport (EC 2.4.1.92), encoded by SLC5A1. PMID 11024018, 11034615, 12748858, 2490366, 8063771.
- galactose [extracellular] + 2 Na+ [extracellular] => galactose [cytosol] + 2 Na+ [cytosol]. MAR08877, encoded by SLC5A1. Closed in the default model.
- ATP [cytosol] + galactose [extracellular] + H2O [cytosol] + 2 Na+ [extracellular] => ADP [cytosol] + galactose [cytosol] + H+ [cytosol] + 2 Na+ [cytosol] + Pi [cytosol]. Transport of D-Galactose from Extracellular Space to Cytosol of Mucosal Cells in Small Intestine, encoded by SLC5A1. PMID 20522896, 14642859. Closed in the default model.
- UDP [cytosol] <=> UDP [lysosome]. MAR08858, no gene assigned.
- 6-deoxy-L-galactose [lysosome] => 6-deoxy-L-galactose [cytosol]. MAR08875, no gene assigned.
- glucose [lysosome] => glucose [cytosol]. MAR08885, no gene assigned.
- glucose [cytosol] => glucose [extracellular]. MAR05029, encoded by SLC2A3 or SLC2A9 or SLC2A1 or SLC2A11 or SLC2A8 or SLC5A2 or SLC2A5 or SLC2A12 or SLC2A6 or SLC2A2 or SLC2A14 or SLC2A4 or SLC2A7 or SLC2A10. PMID 11780753, 11780754, 11882499, 16314530, 16669350, 9770484. Closed in the default model.
- glucose [extracellular] + Na+ [extracellular] => glucose [cytosol] + Na+ [cytosol]. MAR05450, encoded by SLC5A9 or SLC5A2 or SLC5A12 or SLC5A10 or SLC5A11. PMID 12748858. Closed in the default model.
- glucose [cytosol] <=> glucose [Golgi apparatus]. MAR07675, encoded by SLC2A1.
- glucose [cytosol] <=> glucose [endoplasmic reticulum]. MAR05027, encoded by SLC2A1. PMID 11780753, 11780754, 11882499, 16314530, 16669350, 9770484.
- glucose [endoplasmic reticulum] => glucose [extracellular]. Glucose Transport via Membrane Vesicle (EC 3.2.1.31), no gene assigned. PMID 11882499. Closed in the default model.
- glucose [extracellular] + 2 Na+ [extracellular] => glucose [cytosol] + 2 Na+ [cytosol]. MAR08884, encoded by SLC5A1. Closed in the default model.
- glucose [extracellular] + 2 H+ [extracellular] => glucose [cytosol] + 2 H+ [cytosol]. Transport of D-Glucose  via Proton Symport (EC 3.2.1.50), encoded by SLC5A1. PMID 11024018, 11034615, 12748858, 2490366, 8063771. Closed in the default model.
- ATP [cytosol] + glucose [extracellular] + H2O [cytosol] + 2 Na+ [extracellular] => ADP [cytosol] + glucose [cytosol] + H+ [cytosol] + 2 Na+ [cytosol] + Pi [cytosol]. Transport of D-Glucose from Extracellular Space to Cytosol of Mucosal Cells in Small Intestine, encoded by SLC5A1. PMID 20522896, 14642859. Closed in the default model.
- H+ [cytosol] + L-iduronic acid [cytosol] <=> H+ [lysosome] + L-iduronic acid [lysosome]. MAR08908, encoded by SLC17A5.
- fatty acid pool [lysosome] => fatty acid pool [cytosol]. MAR09672, no gene assigned.
- fatty acid pool [cytosol] => fatty acid pool [extracellular]. MAR08720, no gene assigned. Closed in the default model.
- fatty acid pool [cytosol] <=> fatty acid pool [peroxisome]. fatty acid pool transport (Cytosol to Peroxisome), no gene assigned.
- CDP-diacylglycerol-LD-PI pool [lysosome] => CDP-diacylglycerol-LD-PI pool [endoplasmic reticulum]. MAR00612, no gene assigned.
- N-acetylglucosamine [lysosome] => N-acetylglucosamine [endoplasmic reticulum]. MAR04961, no gene assigned. PMID 3988731, 6706970, 7050120. Closed in the default model.
- PI pool [lysosome] => PI pool [endoplasmic reticulum]. MAR05250, no gene assigned.
- PI pool [cytosol] <=> PI pool [endoplasmic reticulum]. MAR00467, no gene assigned.
- PC-LD pool [lysosome] => PC-LD pool [endoplasmic reticulum]. MAR05251, no gene assigned.
- PC-LD pool [cytosol] <=> PC-LD pool [endoplasmic reticulum]. MAR00461, encoded by PCTP.
- PE-LD pool [lysosome] => PE-LD pool [endoplasmic reticulum]. MAR05252, no gene assigned.
- 2 PE-LD pool [cytosol] <=> 2 PE-LD pool [endoplasmic reticulum]. Transport of Lysophosphatidylethanolamine, encoded by FABP1. PMID 9555061, 18511927, 9054409, 9082452, 19019918.
- PS-LD pool [lysosome] => PS-LD pool [endoplasmic reticulum]. MAR05253, no gene assigned.
- PS-LD pool [cytosol] <=> PS-LD pool [endoplasmic reticulum]. MAR00466, no gene assigned.
- 2-lysolecithin pool [lysosome] => 2-lysolecithin pool [endoplasmic reticulum]. MAR05255, no gene assigned.
- 2-lysolecithin pool [cytosol] <=> 2-lysolecithin pool [endoplasmic reticulum]. MAR00462, no gene assigned.
- (10Z)-heptadecenoic acid [lysosome] => (10Z)-heptadecenoic acid [cytosol]. MAR09738, no gene assigned.